1950527.0 (lanl/friendlyNets), a genome-scale metabolic model of Bacteroidales bacterium UBA3834: subsystems with one or two reactions
The model file names no subsystems; reactions are grouped by the subsystem or pathway that their identifiers have in BiGG, VMH, KEGG or MetaCyc, so a group may be only a fragment of its pathway.

Biosynthesis of siderophore group nonribosomal peptides
- H2O + Isochorismate → Pyruvate + 2,3-Dihydroxy-2,3-dihydrobenzoate in the cytosol. Isochorismate pyruvate-hydrolase (EC 3.3.2.1), encoded by MDA3822541.1 or MDA3821622.1.

glycerol-3-phosphate to cytochrome bo oxidase electron transfer
- Glycerol-3-phosphate + Ubiquinone-8 → Glycerone-phosphate + Ubiquinol-8 in the cytosol. sn-glycerol 3-phosphate:ubiquinone-8 oxidoreductase (EC 1.1.5.3, 1.1.99.5), encoded by MDA3821219.1.
- Glycerol-3-phosphate + 2-Demethylmenaquinone 8 → Glycerone-phosphate + 2-Demethylmenaquinol 8 in the cytosol. anaerobic glycerol-3-phosphate dehydrogenase (EC 1.1.5.3, 1.1.99.5), encoded by MDA3821219.1.

superpathway of (Kdo)2-lipid A biosynthesis
- D-Arabinose5-phosphate ⇌ D-Ribulose5-phosphate in the cytosol. D-arabinose-5-phosphate aldose-ketose-isomerase (EC 5.3.1.13), encoded by MDA3822542.1 or MDA3822059.1 or MDA3822387.1.

D-arabinose degradation II
- D-Arabinose ⇌ D-Ribulose in the cytosol. D-arabinose aldose-ketose-isomerase (EC 5.3.1.3), encoded by MDA3822173.1.

Taurine and hypotaurine metabolism
- ATP + Acetate ⇌ Acetylphosphate + ADP in the cytosol. ATP:acetate phosphotransferase (EC 2.7.2.1, 2.7.2.15), encoded by MDA3821058.1.
- Phosphate + Acetyl-CoA ⇌ CoA + Acetylphosphate in the cytosol. acetyl-CoA:phosphate acetyltransferase (EC 2.3.1.8), encoded by MDA3822096.1 or MDA3821059.1.

2-deoxy-D-glucose 6-phosphate degradation
- 2-Deoxy-D-gluconate + NAD ⇌ 3-Dehydro-2-deoxy-D-gluconate + NADH + H+ in the cytosol. 2-deoxy-D-gluconate 3-dehydrogenase (EC 1.1.1.125), encoded by MDA3824285.1.
- 2-Deoxy-D-glucose 6-phosphate + H2O → 2-Deoxy-D-glucose + Phosphate + H+ in the cytosol. 2-Deoxy-D-glucose 6-phosphate phosphohydrolase (EC 3.1.3.68), encoded by MDA3823917.1.

Cyanoamino acid metabolism
- L-3-Cyanoalanine + L-Glutamate ⇌ gamma-Glutamyl-beta-cyanoalanine + H2O in the cytosol. (5-Glutamyl)-peptide:amino-acid 5-glutamyltransferase (EC 2.3.2.2), encoded by MDA3821278.1.

Sulfur metabolism
- APS + FADH2 → FAD + AMP + 2 H+ + Sulfite in the cytosol. AMP,sulfite:acceptor oxidoreductase (adenosine-5'-phosphosulfate-forming) (EC 1.8.99.2), encoded by MDA3822062.1.
- 3-phosphoadenylylsulfate + trdrd → Adenosine 3-5-bisphosphate + H+ + Sulfite + trdox in the cytosol. adenosine 3',5'-bisphosphate,sulfite:oxidized-thioredoxin oxidoreductase (3'-phosphoadenosine-5'-phosphosulfate -forming) (EC 1.8.4.8), encoded by MDA3822921.1.

L-lysine biosynthesis I
- L-Aspartate4-semialdehyde + Pyruvate → Dihydrodipicolinate + 2 H2O + H+ in the cytosol. L-Aspartate-4-semialdehyde hydro-lyase (adding pyruvate and cyclizing) (EC 4.2.1.52), encoded by MDA3823982.1.

glycerol degradation I
- Glycerol [cytosol] ⇌ Glycerol [extracellular space]. glycerol transport in/out via diffusion reversible, encoded by MDA3821916.1.

L-idonate degradation
- GLCN + NADP ⇌ 5-Dehydrogluconate + NADPH + H+ in the cytosol. D-Gluconate:NADP+ 5-oxidoreductase (EC 1.1.1.69), encoded by MDA3823771.1.

superoxide radicals degradation
- O2 + H2O2 → 2 O2- + 2 H+ in the cytosol. Superoxide:superoxide oxidoreductase (EC 1.15.1.1), encoded by MDA3823920.1.

choline-O-sulfate degradation
- Choline sulfate + H2O → Choline + Sulfate + H+ in the cytosol. Choline sulfate sulfohydrolase (EC 3.1.6.6), encoded by MDA3823886.1 or MDA3821777.1 or MDA3824120.1.

Lipid A-core biosynthesis (E. coli K-12)
- kdo2-lipid a + 3 H+ + ADP-L-glycero-D-manno-heptose → ADP + heptosyl-kdo2-lipidA in the cytosol. heptosyltransferase I (LPS core synthesis) (EC 2.4.-.-), no gene assigned.
- ADP-L-glycero-D-manno-heptose + heptosyl-kdo2-lipidA ⇌ heptosyl-heptosyl-kdo2-lipidA + ADP in the cytosol. heptosyltransferase II (LPS core synthesis) (EC 2.-.-.-), encoded by MDA3822397.1.

ATP biosynthesis
- ADP [cytosol] + Phosphate [cytosol] + 4 H+ [extracellular space] ⇌ H2O [cytosol] + ATP [cytosol] + 3 H+ [cytosol]. F(1)-ATPase (EC 3.6.3.14, 7.1.2.2), encoded by MDA3821775.1 or MDA3821774.1 or MDA3821773.1 or (MDA3821502.1 and (MDA3821872.1 or MDA3822400.1 or MDA3824092.1) and (MDA3821871.1 or MDA3824093.1 or MDA3821500.1) and (MDA3821873.1 or MDA3822399.1) and MDA3821501.1).
- ADP [cytosol] + Phosphate [cytosol] + 4 H+ [extracellular space] → H2O [cytosol] + ATP [cytosol] + 3 H+ [cytosol]. coupling factors (F0, F1 and CF1) (EC 3.6.3.14, 7.1.2.2), no gene assigned.

Tyrosine metabolism
- H+ + Fumarate + Acetoacetate ⇌ Fumarylacetoacetate + H2O in the cytosol. 4-fumarylacetoacetate fumarylhydrolase (EC 3.7.1.2), encoded by MDA3821479.1.

D-Alanine metabolism
- L-Alanine ⇌ D-Alanine in the cytosol. alanine racemase (EC 5.1.1.1), encoded by MDA3822916.1 or MDA3823062.1 or MDA3821612.1.
- ATP + 2 D-Alanine → ADP + Phosphate + H+ + Ala-Ala in the cytosol. D-AlanineD-Alanine ligase (ADP-forming) (EC 6.3.2.4), encoded by MDA3823264.1.

superpathway of methylglyoxal degradation
- D-Lactate + Ubiquinone-8 → Pyruvate + Ubiquinol-8 in the cytosol. D-lactate dehydrogenase (EC 1.1.-.-, 1.1.2.4, 1.1.5.-), encoded by MDA3821130.1.

aerobic respiration I (cytochrome c)
- NADH + H+ + Ubiquinone-8 → NAD + Ubiquinol-8 in the cytosol. dihydronicotinamide adenine dinucleotide-coenzyme Q reductase (EC 1.6.5.2, 1.6.5.3, 1.6.5.9), encoded by MDA3823234.1.
- Succinate + Ubiquinone-8 ⇌ Fumarate + Ubiquinol-8 in the cytosol. fumarate reductase complex (i.e. FRD, involved in anaerobic respiration, repressed in aerobic respiration) (EC 1.3.5.1, 1.3.99.1), encoded by MDA3822666.1 or MDA3822667.1 or MDA3822668.1.

fructoselysine and psicoselysine degradation
- psicoselysine ⇌ fructoselysine in the cytosol. fructoselysine 3-epimerase (EC 5.1.3.41), encoded by MDA3823071.1.

Synthesis and degradation of ketone bodies
- Succinyl-CoA + Acetoacetate ⇌ Succinate + Acetoacetyl-CoA in the cytosol. succinyl-CoA:acetoacetate CoA-transferase (EC 2.8.3.5), encoded by MDA3821766.1 and MDA3821767.1.
- Acetyl-CoA + Acetoacetate → HMG-CoA in the cytosol. (S)-3-hydroxy-3-methylglutaryl-CoA acetoacetate-lyase (acetyl-CoA-forming) (EC 4.1.3.4), no gene assigned.

Selenocompound metabolism
- Selenide + H2O + ATP → Selenophosphate + Phosphate + AMP + 2 H+ in the cytosol. ATP:selenide, water phosphotransferase (EC 2.7.9.3), encoded by MDA3824139.1.

pyruvate to cytochrome bo oxidase electron transfer
- H2O + Pyruvate + Ubiquinone-8 → CO2 + Acetate + Ubiquinol-8 in the cytosol. pyruvic (cytochrome b1) dehydrogenase (EC 1.2.2.2, 1.2.5.1), encoded by MDA3823910.1.

long-chain fatty acid activation
- ATP + CoA + ocdca → PPi + AMP + H+ + strcoa in the cytosol. acyl-coenzyme A ligase (EC 6.2.1.3), encoded by MDA3822228.1 or MDA3822925.1 or MDA3821412.1.
- ATP + CoA + Myristic acid → PPi + AMP + H+ + Myristoyl-CoA in the cytosol. acyl-coenzyme A ligase (EC 6.2.1.3), encoded by MDA3822228.1 or MDA3822925.1 or MDA3821412.1.

Caprolactam degradation
- 2-Oxepanone + H2O ⇌ 6-Hydroxyhexanoate + H+ in the cytosol. epsilon-Caprolactone lactonohydrolase (EC 3.1.1.-, 3.1.1.17), encoded by MDA3822321.1.

trehalose biosynthesis I
- UDP-glucose + D-glucose-6-phosphate ⇌ UDP + Trehalose 6-phosphate in the cytosol. UDPglucose:D-glucose-6-phosphate 1-alpha-D-glucosyltransferase (EC 2.4.1.15), encoded by MDA3824172.1.

D-Glutamine and D-glutamate metabolism
- D-Glutamate + UDP-N-acetylmuramoyl-L-alanine + ATP → ADP + Phosphate + H+ + UDP-N-acetylmuramoyl-L-alanyl-D-glutamate in the cytosol. UDP-N-acetylmuramoyl-L-alanine:D-glutamate ligase(ADP-forming) (EC 6.3.2.9), encoded by MDA3823563.1.

beta-Alanine metabolism
- beta-Alanine + NADH + 2 H+ ⇌ 3-Aminopropanal + H2O + NAD in the cytosol. 3-aminopropanal:NAD+ oxidoreductase (EC 1.2.1.-, 1.2.1.19, 1.2.1.3), encoded by MDA3824290.1.

Aminobenzoate degradation
- 4-Nitrophenyl phosphate + H2O → PNP + Phosphate in the cytosol. 4-Nitrophenyl phosphate phosphohydrolase (EC 3.1.3.1, 3.1.3.2, 3.1.3.41), encoded by MDA3821247.1 or MDA3823014.1.

superpathway of histidine, purine, and pyrimidine biosynthesis
- S-Dihydroorotate + Ubiquinone-8 → Orotate + Ubiquinol-8 in the cytosol. (S)-dihydroorotate:quinone oxidoreductase (EC 1.3.3.1, 1.3.5.2), encoded by MDA3823057.1.

muropeptide degradation
- L-alanine-D-glutamate ⇌ L-alanine-L-glutamate in the cytosol. L-alanyl-gamma-glutamate epimerase (EC 5.1.1.-, 5.1.1.20), encoded by MDA3824279.1.

sedoheptulose bisphosphate bypass
- ATP + Sedoheptulose7-phosphate → ADP + H+ + Sedoheptulose 1,7-bisphosphate in the cytosol. ATP:Sedoheptulose 7-phosphate 1-phosphotransferase (EC 2.7.1.11), encoded by MDA3823722.1 or MDA3821417.1 or MDA3822058.1.

enterobacterial common antigen biosynthesis
- dTDP-4-amino-4,6-dideoxy-D-galactose + 2-Oxoglutarate ⇌ L-Glutamate + dTDP-4-oxo-6-deoxy-D-glucose in the cytosol. dTDP-4-amino-4,6-dideoxy-D-galactose:2-oxoglutarate aminotransferase (EC 2.6.1.-, 2.6.1.33, 2.6.1.59), encoded by MDA3823486.1.

methanogenesis from trimethylamine
- (CH3)3N + MttC-Proteins + H+ ⇌ (CH3)2NH + Methylated-MttC-Proteins in the cytosol. trimethylamine-corrinoid protein Co-methyltransferase (EC 2.1.1.250), encoded by MDA3823141.1.

thiamine diphosphate biosynthesis I (E. coli)
- (2R,5Z)-4-methyl-5-[2-(phosphonatooxy)ethylidene]-2,5-dihydro-1,3-thiazole-2-carboxylate + 2 H+ + 4-Amino-2-methyl-5-diphosphomethylpyrimidine → CO2 + PPi + Thiamine phosphate in the cytosol. thiamin phosphate synthase (EC 2.5.1.3), encoded by MDA3823989.1 or MDA3823991.1.

thiazole biosynthesis II (aerobic bacteria)
- C-terminal Gly-Gly residue + 2 H2O + H+ + (2R,5Z)-4-methyl-5-[2-(phosphonatooxy)ethylidene]-2,5-dihydro-1,3-thiazole-2-carboxylate → 1-deoxy-D-xylulose5-phosphate + Iminoglycine + C-terminal Gly-NH-CH(2)-C(O)SH residue in the cytosol. thiazole synthase (EC 2.8.1.10), encoded by MDA3823988.1.

pyruvate fermentation to acetate and lactate I
- NAD + CoA + Pyruvate → NADH + CO2 + Acetyl-CoA in the cytosol. pyruvate:NAD+ 2-oxidoreductase (CoA-acetylating) (EC 1.2.1.-, 1.2.1.M10, 1.2.4.1), encoded by MDA3822126.1.

methylerythritol phosphate pathway I
- Oxidized-flavodoxins + H2O + 1-Hydroxy-2-methyl-2-butenyl 4-diphosphate ⇌ Reduced-flavodoxins + 2 H+ + 2-C-methyl-D-erythritol2-4-cyclodiphosphate in the cytosol. rxn43581_c0 (EC 1.17.7.3), encoded by MDA3822895.1.

UDP-N-acetyl-beta-L-fucosamine biosynthesis
- UDP-2-acetamido-2,6-dideoxy-beta-L-talose ⇌ UDP-2-acetamido-2,6-dideoxy-L-galactose(2-) in the cytosol. UDP-2-acetamido-2,6-dideoxy-beta-L-talose 2-epimerase (EC 5.1.3.28), encoded by MDA3824088.1.

lipoate biosynthesis and incorporation III (Bacillus)
- Gcv-H + Octanoyl-ACP ⇌ N(6)-octanoyl-L-lysine residue + H+ + ACP in the cytosol. octanoyl:GcvH transferase (EC 2.3.1.181), encoded by MDA3823060.1.

glycogen degradation I
- Phosphate + Maltotetraose → Glucose-1-phosphate + Amylotriose in the cytosol. maltodextrin phosphorylase (EC 2.4.1.1), encoded by MDA3824313.1 or MDA3822625.1 or MDA3823230.1.

Nitrogen metabolism
- Carbamate + 2 H+ → CO2 + NH3 in the cytosol. carbamate hydro-lyase (EC 3.5.1.110, 4.2.1.104), no gene assigned.

Tryptophan metabolism
- 2-Amino-3-carboxymuconate semialdehyde → H2O + Quinolinate in the cytosol. rxn02989, no gene assigned.

L-lysine degradation VII
- H2O2 + 2-Oxo-6-aminocaproate → 5-Aminopentanoate + H2O + CO2 in the cytosol. RXN-8243, no gene assigned.

rubber biosynthesis
- Isopentenyldiphosphate + Farnesyldiphosphate → trans,trans,cis-Geranylgeranyl diphosphate + PPi + H+ in the cytosol. Farnesyl diphosphate:Isopentenyl diphosphate farnesyl cistransferase (EC 2.5.1.-), no gene assigned.

Biotin metabolism
- 8-Amino-7-oxononanoate + S-Adenosyl-L-methionine → 7-8-Diaminononanoate + S-Adenosyl-4-methylthio-2-oxobutanoate in the cytosol. S-Adenosyl-L-methionine:8-amino-7-oxononanoate aminotransferase (EC 2.6.1.62), no gene assigned.
- ATP + CO2 + 7-8-Diaminononanoate → ADP + Phosphate + 3 H+ + Dethiobiotin in the cytosol. 7,8-Diaminononanoate:carbon-dioxide cyclo-ligase (EC 6.3.3.3), no gene assigned.

pyridoxal 5'-phosphate biosynthesis II
- L-Glutamine + ribose-5-phosphate + Glyceraldehyde3-phosphate → 3 H2O + Phosphate + Pyridoxal phosphate + L-Glutamate + H+ in the cytosol. pyridoxal 5'-phosphate synthase (glutamine hydrolyzing) (EC 4.3.3.6), no gene assigned.

UDP-N-acetylmuramoyl-pentapeptide biosynthesis III (meso-diaminopimelate containing)
- ATP + L-Glutamate + UDP-N-acetylmuramoyl-L-alanine → UDP-N-acetyl-alpha-D-muramoyl-L-alanyl-L-glutamate + ADP + Phosphate + H+ in the cytosol. rxn47267_c0 (EC 6.3.2.aa), no gene assigned.
- H2O + ATP + UDP-N-acetyl-alpha-D-muramoyl-L-alanyl-L-glutamate → PPi + AMP + 2 H+ + UDP-N-acetylmuramoyl-L-alanyl-D-glutamate in the cytosol. rxn41387_c0 (EC 5.1.1.e), no gene assigned.

L-histidine degradation II
- H2O + N-Formimino-L-glutamate → N-formyl-L-glutamate + NH3 in the cytosol. N-formimidoyl-L-glutamate iminohydrolase (EC 3.5.3.13), no gene assigned.
- H2O + N-formyl-L-glutamate → L-Glutamate + Formate in the cytosol. beta-citryl-L-glutamate hydrolase (EC 3.5.1.68), no gene assigned.

mixed acid fermentation
- Phosphate + Oxaloacetate → Phosphoenolpyruvate + H2CO3 in the cytosol. phosphate:oxaloacetate carboxy-lyase (phosphorylating) (EC 4.1.1.31), no gene assigned.